Path2Models BMID000000141012: Pentose phosphate pathway
Organism: Aeromonas hydrophila subsp. hydrophila (strain ATCC 7966 / NCIB 9240)
21 reactions and 20 genes.
The model assigns no subsystems; reactions are grouped by the KEGG pathway of their KEGG reaction, so a group may be only a fragment of its pathway. Arrows are two-way because the pipeline did not curate directions.

- D-fructofuranose 1,6-bisphosphate(4-) <=> D-glyceraldehyde 3-phosphate + glycerone phosphate in the intracellular. D-fructose-1,6-bisphosphate D-glyceraldehyde-3-phosphate-lyase (glycerone-phosphate-forming) (EC 4.1.2.13), encoded by fbaA [AHA_0782]. KEGG R01068, R01070.
- pyruvate + D-glyceraldehyde 3-phosphate <=> 2-dehydro-3-deoxy-6-phosphonato-D-gluconate(3-) in the intracellular. 2-dehydro-3-deoxy-D-gluconate-6-phosphate D-glyceraldehyde-3-phosphate-lyase (EC 4.1.2.-, 4.1.2.14), encoded by AHA_RS01430 [AHA_0289]. KEGG R05605.
- H2O + 2-dehydro-3-deoxy-6-phosphonato-D-gluconate(3-) <=> 6-phosphonatooxy-D-gluconate in the intracellular. 6-Phospho-D-gluconate hydro-lyase(2-dehydro-3-deoxy-6-phospho-D-gluconate-forming) (EC 4.2.1.12), encoded by edd [AHA_0288]. KEGG R02036.
- H2O + 6-O-phosphono-D-glucono-1,5-lactone <=> H(+) + 6-phosphonatooxy-D-gluconate in the intracellular. 6-Phospho-D-glucono-1,5-lactone lactonohydrolase (EC 3.1.1.31), encoded by pgl [AHA_3055]. KEGG R02035.
- H(+) + 6-phosphonatooxy-D-gluconate + ADP <=> ATP + D-gluconate in the intracellular. ATP:D-Gluconate 6-phosphotransferase (EC 2.7.1.12), encoded by AHA_RS01420 [AHA_0287]. KEGG R01737.
- D-glyceraldehyde 3-phosphate + acetaldehyde <=> 2-deoxy-D-ribofuranose 5-phosphate(2-) in the intracellular. 2-deoxy-D-ribose-5-phosphate acetaldehyde-lyase (D-glyceraldehyde-3-phosphate-forming) (EC 4.1.2.4), encoded by deoC [AHA_0960] or deoC [AHA_3690]. KEGG R01066.
- H(+) + 2-deoxy-D-ribofuranose 5-phosphate(2-) + ADP <=> ATP + Deoxyribose in the intracellular. R02750 (EC 2.7.1.15), encoded by rbsK [AHA_2313]. KEGG R02750.
- 2-deoxy-alpha-D-ribose 1-phosphate(2-) <=> 2-deoxy-D-ribofuranose 5-phosphate(2-) in the intracellular. 2-deoxy-D-ribose 1-phosphate 1,5-phosphomutase (EC 5.4.2.7), encoded by AHA_RS18630 [AHA_3688]. KEGG R02749.
- sedoheptulose 7-phosphate(2-) + D-glyceraldehyde 3-phosphate <=> D-xylulose 5-phosphate(2-) + D-ribose 5-phosphate in the intracellular. Sedoheptulose-7-phosphate:D-glyceraldehyde-3-phosphate glycolaldehyde transferase (EC 2.2.1.1), encoded by tkt [AHA_3123]. KEGG R01641.
- H(+) + AMP + 5-phosphoribosyl diphosphate <=> ATP + D-ribose 5-phosphate in the intracellular. ATP:D-ribose-5-phosphate diphosphotransferase (EC 2.7.6.1), encoded by AHA_RS15965 [AHA_3154]. KEGG R01049.
- alpha-D-ribose 1-phosphate(2-) <=> D-ribose 5-phosphate in the intracellular. D-Ribose 1,5-phosphomutase (EC 5.4.2.2, 5.4.2.7), encoded by AHA_RS18630 [AHA_3688] or pgm [AHA_1537]. KEGG R01057.
- H(+) + ADP + D-ribose 5-phosphate <=> ATP + beta-D-ribose in the intracellular. ATP:D-ribose 5-phosphotransferase (EC 2.7.1.15), encoded by rbsK [AHA_2313]. KEGG R01051.
- D-ribulose 5-phosphate(2-) <=> D-ribose 5-phosphate in the intracellular. D-ribose-5-phosphate aldose-ketose-isomerase (EC 5.3.1.20, 5.3.1.6), encoded by rpiA [AHA_2728]. KEGG R01056.
- D-xylulose 5-phosphate(2-) <=> D-ribulose 5-phosphate(2-) in the intracellular. D-Ribulose-5-phosphate 3-epimerase (EC 5.1.3.1), encoded by rpe [AHA_3185]. KEGG R01529.
- D-xylulose 5-phosphate(2-) + D-erythrose 4-phosphate(2-) <=> D-glyceraldehyde 3-phosphate + beta-D-fructofuranose 6-phosphate(2-) in the intracellular. D-Fructose 6-phosphate:D-glyceraldehyde-3-phosphate glycolaldehyde transferase (EC 2.2.1.1), encoded by tkt [AHA_3123]. KEGG R01067, R01830.
- D-erythrose 4-phosphate(2-) + beta-D-fructofuranose 6-phosphate(2-) <=> sedoheptulose 7-phosphate(2-) + D-glyceraldehyde 3-phosphate in the intracellular. sedoheptulose-7-phosphate:D-glyceraldehyde-3-phosphate glyceronetransferase (EC 2.2.1.2), encoded by tal [AHA_3140]. KEGG R01827, R08575.
- H(+) + D-fructofuranose 1,6-bisphosphate(4-) + ADP <=> ATP + beta-D-fructofuranose 6-phosphate(2-) in the intracellular. ATP:D-fructose-6-phosphate 1-phosphotransferase (EC 2.7.1.11), encoded by pfkA [AHA_2383] or glpX [AHA_0464] or fbp [AHA_2002]. KEGG R00756, R04779.
- H2O + D-fructofuranose 1,6-bisphosphate(4-) <=> beta-D-fructofuranose 6-phosphate(2-) + phosphate in the intracellular. D-Fructose-1,6-bisphosphate 1-phosphohydrolase (EC 3.1.3.11), encoded by glpX [AHA_0464] or fbp [AHA_2002] or pfkA [AHA_2383]. KEGG R00762, R04780.
- beta-D-fructofuranose 6-phosphate(2-) <=> alpha-D-glucose 6-phosphate(2-) in the intracellular. alpha-D-Glucose 6-phosphate ketol-isomerase (EC 5.3.1.9), encoded by pgi [AHA_0154] or AHA_RS11850 [AHA_2345]. KEGG R02740.
- alpha-D-glucose 6-phosphate(2-) <=> beta-D-glucose 6-phosphate(2-) in the intracellular. alpha-D-Glucose 6-phosphate ketol-isomerase (EC 5.1.3.15, 5.3.1.9), encoded by pgi [AHA_0154] or AHA_RS11850 [AHA_2345] or AHA_RS18285 [AHA_3619]. KEGG R02739.
- H(+) + AMP + D-fructofuranose 1,6-bisphosphate(4-) <=> ADP + beta-D-fructofuranose 6-phosphate(2-) in the intracellular. ADP:D-fructose-6-phosphate 1-phosphotransferase (EC 2.7.1.146), encoded by glpX [AHA_0464] or fbp [AHA_2002] or pfkA [AHA_2383]. KEGG R05805, R09084.